One subsystem of Leaf427 (apachecolab/GEM-Generation-Pipeline), a genome-scale metabolic model of an organism or community that the file does not name: 1223 reactions and 576 genes (part 6 of 7).

859. Cretinine transport via proton symport  reversible  periplasm
   Creatinine [periplasm] + H+ [periplasm] => Creatinine [cytosol] + H+ [cytosol]

860. Cupper transport via ton system  extracellular
   Copper [extracellular space] + H+ [periplasm] => Copper [periplasm] + H+ [cytosol]
   Genes: WP_056694750.1 and WP_056700121.1 and WP_200944697.1

861. Cyanate transport via proton symport  periplasm
   Hydrogen cyanide [periplasm] + H+ [periplasm] => Hydrogen cyanide [cytosol] + H+ [cytosol]

862. Cytochrome oxidase bo3 (ubiquinol-8: 4 protons) (periplasm)
   4 H+ [cytosol] + 0.5 O_2 [cytosol] + Ubiquinol-8 [cytosol] => H_2O [cytosol] + 4 H+ [periplasm] + Ubiquinone-8 [cytosol]
   Genes: (WP_056691519.1 and WP_056691523.1 and WP_056692174.1) or (WP_056691519.1 and WP_056691523.1 and WP_056692177.1) or (WP_056691519.1 and WP_056691523.1 and WP_056692174.1 and WP_056692177.1)

863. Major Facilitator(MFS) TCDB:2.A.1.14.6
   Chloride [extracellular space] <=> Chloride [cytosol]

864. D Amino acid dehydrogenase  pro D
   FAD + D-Proline => 1-Pyrroline-2-carboxylate + FADH2  (cytosol)
   Genes: WP_056689849.1

865. D-arabinose transport via proton antiport (periplasm)
   D Arabinose [cytosol] + H+ [periplasm] => D Arabinose [periplasm] + H+ [cytosol]
   Genes: WP_056699552.1

866. Diguanylate cyclase
   2 GTP => Cyclic diguanosine monophosphate + 2 Diphosphate  (cytosol)
   Genes: WP_056688637.1 or WP_056690672.1 or WP_056691678.1 or WP_056694173.1 or WP_056694785.1 or WP_056694983.1 or WP_056695026.1 or WP_056695124.1 or WP_056695153.1 or WP_056695421.1 or WP_056697108.1 or WP_056699784.1 or WP_056700232.1 or WP_082537127.1 or WP_156381988.1 or WP_200944678.1

867. 23dhbsz3  Fe III import
   2-3-dihydroxybenzoylserine trimer-Fe-III [extracellular space] + H+ [periplasm] => 2-3-dihydroxybenzoylserine trimer-Fe-III [periplasm] + H+ [cytosol]
   Genes: WP_056694750.1 and WP_156382255.1

868. 1 4 dihydroxy 2 naphthoate octaprenyltransferase
   1,4-Dihydroxy-2-naphthoate + NAD+ + All-trans-Octaprenyl diphosphate => 2-Demethylmenaquinone 8 + CO_2 + NADH + Diphosphate  (cytosol)

869. S-adenosylmethione:2-demthylmenaquinone methyltransferase (menaquinone 8)
   2-Demethylmenaquinone 8 + S-Adenosyl-L-methionine + H+ => S-Adenosyl-L-homocysteine + Menaquinol 8  (cytosol)
   Genes: WP_056690757.1

870. Dihydroneopterin aldolase
   Dihydroneopterin => 2 Amino 4 hydroxy 6 hydroxymethyl 7 8 dihydropteridine + Glycolaldehyde  (cytosol)
   Genes: WP_056694908.1 or WP_156382207.1

871. D leucine transport via diffusion  extracellular to periplasm
   D Leucine [extracellular space] <=> D Leucine [periplasm]

872. D lysine transport via diffusion  extracellular to periplasm
   D-Lysine [extracellular space] <=> D-Lysine [periplasm]

873. Dimethyl sulfone transport via diffusion  extracellular to periplasm
   Dimethyl sulfone [extracellular space] <=> Dimethyl sulfone [periplasm]

874. D ornithine transport via diffusion  extracellular to periplasm
   D-Ornithine [extracellular space] <=> D-Ornithine [periplasm]

875. 5-Deoxy-D-ribose transport by diffusion
   5'-deoxyribose [cytosol] => 5'-deoxyribose [extracellular space]

876. S-methyl-5-thio-D-ribose 1-phosphate transport via diffusion
   5-Methylthio-5-deoxy-D-ribulose 1-phosphate [cytosol] => 5-Methylthio-5-deoxy-D-ribulose 1-phosphate [extracellular space]

877. D tyrosine transport via diffusion  extracellular to periplasm
   D Tyrosine [extracellular space] <=> D Tyrosine [periplasm]

878. D tyrosine reversible transport via proton symport  periplasm
   H+ [periplasm] + D Tyrosine [periplasm] => H+ [cytosol] + D Tyrosine [cytosol]

879. D valine transport via diffusion  extracellular to periplasm
   D Valine [extracellular space] <=> D Valine [periplasm]

880. 1-deoxy-d-xyluose transport
   1-deoxy-D-xylulose [extracellular space] <=> 1-deoxy-D-xylulose [periplasm]

881. 1-deoxy-d-xyluose transport
   1-deoxy-D-xylulose [periplasm] + H+ [periplasm] => 1-deoxy-D-xylulose [cytosol] + H+ [cytosol]

882. 1-Deoxy-D-xylulose kinase, EC 2.7.1
   ATP + 1-deoxy-D-xylulose => ADP + 1-deoxy-D-xylulose 5-phosphate + H+  (cytosol)
   Genes: WP_056697422.1 or WP_056699583.1

883. Ethanolamine transport in via proton symport
   Ethanolamine [periplasm] + H+ [periplasm] => Ethanolamine [cytosol] + H+ [cytosol]
   Genes: WP_056694727.1

884. Ethanesulfonate transport via diffusion (extracellular to periplasm)
   Ethanesulfonate [extracellular space] <=> Ethanesulfonate [periplasm]
   Genes: WP_056695364.1

885. Fatty-acid-CoA ligase (decanoate transport via vectoral Co-A coupling)
   ATP [cytosol] + CoA [cytosol] + Decanoate (n-C10:0) [periplasm] + H+ [periplasm] => AMP [cytosol] + Decanoyl-CoA (n-C10:0CoA) [cytosol] + H+ [cytosol] + Diphosphate [cytosol]
   Genes: WP_200944779.1

886. Fatty-acid-CoA ligase (hexadecanoate transport via vectoral Co-A coupling)
   ATP [cytosol] + CoA [cytosol] + H+ [periplasm] + Hexadecanoate (n-C16:0) [periplasm] => AMP [cytosol] + H+ [cytosol] + Palmitoyl-CoA (n-C16:0CoA) [cytosol] + Diphosphate [cytosol]
   Genes: WP_200944779.1

887. Fatty acid CoA ligase  linoleic acid transport via vectoral Co A coupling
   ATP [cytosol] + CoA [cytosol] + H+ [periplasm] + Linoleic acid (all cis C18:2) n-6 [periplasm] => AMP [cytosol] + H+ [cytosol] + Linoleic coenzyme A [cytosol] + Diphosphate [cytosol]
   Genes: WP_200944779.1

888. Acyl CoA dehydrogenase  linoleic coenzyme A
   FAD + Linoleic coenzyme A <=> FADH2 + 2 H+ + Trans cis cis octadeca 2 9 12 trienoyl CoA  (cytosol)
   Genes: WP_056694842.1

889. Fatty-acid-CoA ligase (octanoate transport via vectoral Co-A coupling)
   ATP [cytosol] + CoA [cytosol] + H+ [periplasm] + Octanoate (n-C8:0) [periplasm] => AMP [cytosol] + H+ [cytosol] + Octanoyl-CoA (n-C8:0CoA) [cytosol] + Diphosphate [cytosol]
   Genes: WP_200944779.1

890. Acyl-CoA dehydrogenase (octanoyl-CoA), EC 1.3.3.6, 1.3.8.7, 1.3.8.8, 1.3.99.-, 1.3.99.3
   FAD + Octanoyl-CoA (n-C8:0CoA) <=> FADH2 + Trans-Oct-2-enoyl-CoA  (cytosol)
   Genes: WP_056692925.1 or WP_056694842.1 or WP_056694850.1

891. Fatty acid synthase  n C161
   4 H+ + Malonyl CoA + 3 NADPH + O_2 + Tetradecanoate (n-C14:0) => CO_2 + CoA + 3 H_2O + Hexadecenoate (n-C16:1) + 3 NADP+  (cytosol)
   Genes: WP_056695603.1

892. Fatty acid synthase  n C181
   4 H+ + Hexadecanoate (n-C16:0) + Malonyl CoA + 3 NADPH + O_2 => CO_2 + CoA + 3 H_2O + 3 NADP+ + Octadecenoate (n-C18:1)  (cytosol)
   Genes: WP_056695603.1

893. Fatty acid biosynthesis (n-C14:1)
   Dodecanoyl-ACP (n-C12:0ACP) + 2 H+ + Malonyl-[acyl-carrier protein] + NADPH => Acyl carrier protein + CO_2 + H_2O + NADP+ + Cis-tetradec-7-enoyl-[acyl-carrier protein] (n-C14:1)  (cytosol)
   Genes: (WP_056690350.1 and WP_056699966.1) or (WP_056694556.1 and WP_056699966.1)

894. Acyl-(acyl carrier protein):phosphate acyltransferase (C14:1)
   H+ + Phosphate + Cis-tetradec-7-enoyl-[acyl-carrier protein] (n-C14:1) => Acyl carrier protein + Tetradecanoyl-phosphate (n-C14:1)  (cytosol)
   Genes: WP_156382305.1 or (WP_056690353.1 and WP_156382305.1)

895. Ferric-dicitrate transport via ton system (extracellular)
   Fe(III)dicitrate [extracellular space] + H+ [periplasm] => Fe(III)dicitrate [periplasm] + H+ [cytosol]
   Genes: (WP_056694750.1 and WP_156382255.1) or (WP_056694750.1 and WP_056700121.1 and WP_200944697.1)

896. Ferric 2,3-dihydroxybenzoylserine transport via ton system (extracellular)
   Ferric 2,3-dihydroxybenzoylserine [extracellular space] + H+ [periplasm] => Ferric 2,3-dihydroxybenzoylserine [periplasm] + H+ [cytosol]
   Genes: (WP_056694750.1 and WP_156382255.1) or (WP_056694750.1 and WP_156382255.1 and WP_200944788.1)

897. Ferrypioverdine  Pputida specific  Ton dependent transport
   Ferrypyoverdine P putida KT2440 specific [extracellular space] + H+ [periplasm] => Ferrypyoverdine P putida KT2440 specific [periplasm] + H+ [cytosol]
   Genes: WP_056694750.1 and WP_056700121.1 and WP_200944697.1

898. Iron (III) transport via diffusion (extracellular to periplasm)
   Iron (III) [extracellular space] <=> Iron (III) [periplasm]
   Genes: WP_056695364.1

899. Fe-enterobactin transport via ton system (extracellular)
   Fe-enterobactin [extracellular space] + H+ [periplasm] => Fe-enterobactin [periplasm] + H+ [cytosol]
   Genes: (WP_056694750.1 and WP_156382255.1) or (WP_056694750.1 and WP_056700121.1 and WP_200944697.1)

900. Ferroxamine transport via ton system (extracellular)
   Generic ferrioxamine-Fe-III [extracellular space] + H+ [periplasm] => Generic ferrioxamine-Fe-III [periplasm] + H+ [cytosol]
   Genes: (WP_056694750.1 and WP_156382255.1) or (WP_056694750.1 and WP_056698206.1 and WP_156382255.1) or (WP_056694750.1 and WP_056700121.1 and WP_082537032.1 and WP_200944697.1)

901. Fructose transport via PEP:Pyr PTS (f6p generating)
   D-Fructose [extracellular space] + Phosphoenolpyruvate [cytosol] => D-Fructose 6-phosphate [cytosol] + Pyruvate [cytosol]
   Genes: WP_056688945.1

902. Sucrose phosphate synthase, EC 2.4.1.14
   D-Fructose 6-phosphate + UDPglucose => H+ + Sucrose 6-phosphate + UDP  (cytosol)
   Genes: WP_056697978.1

903. D-fructose transport via diffusion (extracellular to periplasm)
   D-Fructose [extracellular space] <=> D-Fructose [periplasm]

904. Fructose transport via PEP:Pyr PTS (f6p generating) (periplasm)
   D-Fructose [periplasm] + Phosphoenolpyruvate [cytosol] => D-Fructose 6-phosphate [cytosol] + Pyruvate [cytosol]
   Genes: WP_056695083.1

905. D-fructose transport via PEP:Pyr PTS (periplasm)
   D-Fructose [periplasm] + Phosphoenolpyruvate [cytosol] => D-Fructose 1-phosphate [cytosol] + Pyruvate [cytosol]
   Genes: WP_056695083.1

906. FUCpts
   L-fuculose [extracellular space] + Phosphoenolpyruvate [cytosol] => L-Fuculose 1-phosphate [cytosol] + Pyruvate [cytosol]

907. Glycero-3-phosphoethanolamine transport via diffusion (extracellular to periplasm)
   Sn-Glycero-3-phosphoethanolamine [extracellular space] <=> Sn-Glycero-3-phosphoethanolamine [periplasm]

908. Glycero-3-phospho-1-inositol transport via diffusion (extracellular to periplasm)
   Sn-Glycero-3-phospho-1-inositol [extracellular space] <=> Sn-Glycero-3-phospho-1-inositol [periplasm]

909. Glycerophosphserine transport via diffusion (extracellular to periplasm)
   Glycerophosphoserine [extracellular space] <=> Glycerophosphoserine [periplasm]

910. Gluconate 2 dehydrogenase  periplasm
   D-Gluconate [periplasm] + Ubiquinone-8 [cytosol] <=> 2-Dehydro-D-gluconate [periplasm] + Ubiquinol-8 [cytosol]
   Genes: WP_056694257.1 and WP_056696108.1

911. 2 ketogluconate transporter
   2-Dehydro-D-gluconate [periplasm] + H+ [periplasm] => 2-Dehydro-D-gluconate [cytosol] + H+ [cytosol]

912. D-Galactarate transport (transport mechanism unknown - evidence from biolog data)
   D-Galactarate [extracellular space] <=> D-Galactarate [cytosol]

913. D-galacturonate transport via diffusion (extracellular to periplasm)
   D-Galacturonate [extracellular space] <=> D-Galacturonate [periplasm]
   Genes: WP_056695364.1

914. D-galacturonate transport via proton symport, reversible (periplasm)
   D-Galacturonate [periplasm] + H+ [periplasm] => D-Galacturonate [cytosol] + H+ [cytosol]
   Genes: WP_056695136.1 and WP_056699995.1

915. GALt2_3
   Beta D-Galactose [extracellular space] + H+ [extracellular space] => Beta D-Galactose [cytosol] + H+ [cytosol]
   Genes: WP_056698311.1

916. Glyceraldehyde-3-phosphate dehydrogenase (NAD(P)+) (phosphorylating), EC 1.2.1.13, 1.2.1.59
   3-Phospho-D-glyceroyl phosphate + H+ + NADPH => Glyceraldehyde 3-phosphate + NADP+ + Phosphate  (cytosol)
   Genes: WP_056696887.1

917. GDPDPKE
   ATP + GTP + 6 H+ => AMP + PppGpp  (cytosol)
   Genes: WP_056697800.1

918. GGLUCT2
   5 L Glutamyl L alanine => 5-Oxoproline + L-Alanine  (cytosol)

919. GLCAt2
   Alpha D-glucose [extracellular space] + H+ [extracellular space] => Alpha D-glucose [cytosol] + H+ [cytosol]
   Genes: WP_056698311.1

920. Glycogen synthase  ADPGlc   4 units
   4 ADPglucose => 4 ADP + Glycogen 4 units linear glucan + 4 H+  (cytosol)

921. 1 4 alpha glucan branching enzyme  glyg4n   bglyg4n
   Glycogen 4 units linear glucan => Branching glycogen 4 units  (cytosol)
   Genes: WP_082537166.1

922. Glycogen phosphorylase  4 units
   Branching glycogen 4 units + 4 Phosphate => 4 D-Glucose 1-phosphate  (cytosol)
   Genes: WP_082537194.1

923. Glycogen debranching enzyme  bglyg4n   glyg4n
   Branching glycogen 4 units => Glycogen 4 units linear glucan  (cytosol)
   Genes: WP_056690835.1

924. D-glucuronat transport via diffusion (extracellular to periplasm)
   D-Glucuronate [extracellular space] <=> D-Glucuronate [periplasm]
   Genes: WP_056695364.1

925. D-glucuronate transport via proton symport, reversible (periplasm)
   D-Glucuronate [periplasm] + H+ [periplasm] => D-Glucuronate [cytosol] + H+ [cytosol]
   Genes: WP_056695136.1 and WP_056699995.1

926. Glutarate transport via diffusion  extracellular to periplasm
   Glutarate [extracellular space] <=> Glutarate [periplasm]

927. Glutarate reversible transport via symport  periplasm
   Glutarate [periplasm] + H+ [periplasm] => Glutarate [cytosol] + H+ [cytosol]
   Genes: WP_056700252.1

928. Glycerol-2-phosphate transport via diffusion (extracellular to periplasm)
   Glycerol 2-phosphate [extracellular space] <=> Glycerol 2-phosphate [periplasm]

929. L Glycinylglutamine transport via diffusion  extracellular to periplasm
   L glycinylglutamine [extracellular space] <=> L glycinylglutamine [periplasm]

930. L Histidinylglycine transport via diffusion  extracellular to periplasm
   L glycinylglutamate [extracellular space] <=> L glycinylglutamate [periplasm]

931. L Glycinylmethionine transport via diffusion  extracellular to periplasm
   L Glycinylmethionine [extracellular space] <=> L Glycinylmethionine [periplasm]

932. L GlyPhe transport via diffusion  extracellular to periplasm
   Glycylphenylalanine [extracellular space] <=> Glycylphenylalanine [periplasm]

933. L Glycinylserine transport via diffusion  extracellular to periplasm
   L glycinylserine [extracellular space] <=> L glycinylserine [periplasm]

934. Glutathione hydralase (periplasmic), EC 3.4.19.13
   Reduced glutathione + H_2O => Cys Gly + L-Glutamate  (periplasm)
   Genes: WP_056697956.1

935. Na+/glutamate symport (periplasm)
   L-Glutamate [periplasm] + Sodium [periplasm] => L-Glutamate [cytosol] + Sodium [cytosol]
   Genes: WP_056691254.1 and WP_200944649.1

936. Guanine transport via diffusion (extracellular to periplasm)
   Guanine [extracellular space] <=> Guanine [periplasm]
   Genes: WP_056695364.1

937. H2s transport (diffusion)
   Hydrogen sulfide [cytosol] <=> Hydrogen sulfide [extracellular space]
   Genes: none (spontaneous)

938. Hydrogen transport via diffusion (extracellular to periplasm)
   Hydrogen [extracellular space] <=> Hydrogen [periplasm]
   Genes: WP_056695364.1

939. 3 hydroxyacyl CoA dehydrogenase  3 oxo  11Z  octadecenyl CoA
   3 hydroxy 11Z octadecenyl CoA + NAD+ => 3 oxo 11Z octadecenyl CoA + H+ + NADH  (cytosol)

940. Acetyl CoA C acyltransferase  cis hexadec 9 enoyl CoA
   3 oxo 11Z octadecenyl CoA + CoA => Acetyl-CoA + Hexadecenoyl-CoA (n-C16:1CoA)  (cytosol)

941. 3 hydroxyacyl CoA dehydrogenase  3 oxo  9Z  hexadecenyl CoA
   S 3 hydroxy 9Z hexadecenyl CoA + NAD+ => 3 oxo 9Z hexadecenyl CoA + H+ + NADH  (cytosol)

942. Acetyl CoA C acyltransferase  cis tetradec 7 enoyl CoA
   3 oxo 9Z hexadecenyl CoA + CoA => Acetyl-CoA + Tetradecenoyl-CoA (n-C14:1CoA)  (cytosol)

943. 3 hydroxyacyl CoA dehydrogenase  3 oxo  9Z  octadecenyl CoA
   S 3 hydroxy 9Z octadecenyl CoA + NAD+ => 3 oxo 9Z octadecenyl CoA + H+ + NADH  (cytosol)

944. Acetyl CoA C acyltransferase  cis hexadec 7 enoyl CoA
   3 oxo 9Z octadecenyl CoA + CoA => Acetyl-CoA + Cis hexadec 7 enoyl CoA  (cytosol)

945. Acyl CoA dehydrogenase  cis hexadec 7 enoyl CoA
   FAD + Cis hexadec 7 enoyl CoA <=> FADH2 + Trans cis hexadeca 2 7 dienoyl CoA  (cytosol)
   Genes: WP_056694842.1

946. 3 hydroxyacyl CoA dehydrogenase  3 oxo  7Z  hexadecenyl CoA
   S 3 hydroxy 7Z hexadecenyl CoA + NAD+ => 3 oxo 7Z hexadecenyl CoA + H+ + NADH  (cytosol)

947. Acetyl CoA C acyltransferase  cis tetradec 5 enoyl CoA
   3 oxo 7Z hexadecenyl CoA + CoA => Acetyl-CoA + Cis tetradec 5 enoyl CoATetradecenoyl CoA n C141d5CoA  (cytosol)

948. Acyl CoA dehydrogenase  cis tetradec 5 enoyl CoA
   FAD + Cis tetradec 5 enoyl CoATetradecenoyl CoA n C141d5CoA <=> FADH2 + Trans cis tetradeca 2 5 dienoyl CoA  (cytosol)
   Genes: WP_056694842.1

949. 3 hydroxyacyl CoA dehydrogenase  3 oxo  5Z  tetradecenyl CoA
   3-hydroxy-(5Z)-dodecenoyl-CoA + NAD+ => 3 oxo 5Z tetradecenyl CoA + H+ + NADH  (cytosol)

950. Acetyl CoA C acyltransferase  cis dodedec 3 enoyl CoA  C121d3
   3 oxo 5Z tetradecenyl CoA + CoA => Acetyl-CoA + Cis dodedec 3 enoyl CoAdodedecenoyl CoA n C121d3CoA  (cytosol)

951. Dodecenyl coa cis trans isomerization  cis dodec 3 enoyl CoA
   Cis dodedec 3 enoyl CoAdodedecenoyl CoA n C121d3CoA => Trans-Dodec-2-enoyl-CoA  (cytosol)

952. 3 hydroxyacyl CoA dehydrogenase  3 oxo  6Z  octadecenyl CoA
   S 3 hydroxy 6Z octadecenyl CoA + NAD+ => 3 oxo 6Z octadecenyl CoA + H+ + NADH  (cytosol)

953. Acetyl CoA C acyltransferase  cis hexadec 4 enoyl CoA
   3 oxo 6Z octadecenyl CoA + CoA => Acetyl-CoA + Cis hexadec 4 enoyl CoA  (cytosol)

954. Acyl CoA dehydrogenase  cis hexadec 4 enoyl CoA
   FAD + H+ + Cis hexadec 4 enoyl CoA <=> FADH2 + Trans cis hexadeca 2 4 dienoyl CoA  (cytosol)
   Genes: WP_056694842.1

955. 3 hydroxyacyl CoA dehydrogenase  3 oxo  4Z  hexadecenyl CoA
   S 3 hydroxy 4Z hexadecenyl CoA + NAD+ => 3 oxo 4Z hexadecenyl CoA + H+ + NADH  (cytosol)

956. Acetyl CoA C acyltransferase  cis tetradec 2 enoyl CoA
   3 oxo 4Z hexadecenyl CoA + CoA => Acetyl-CoA + Cis tetradec 2 enoyl CoATetradecenoyl CoA n C141 2Z CoA  (cytosol)

957. 3 hydroxyacyl CoA dehydrogenase  3 oxo  9Z 12Z  octadec dienyl CoA
   S 3 hydroxy 9Z 12Z octadecedienyl CoA + NAD+ => 3 oxo 9Z 12Z octadec dienyl CoA + H+ + NADH  (cytosol)

958. Acetyl CoA C acyltransferase  cis cis hexadec 7 10 dienoyl CoA
   3 oxo 9Z 12Z octadec dienyl CoA + CoA => Acetyl-CoA + Cis cis hexadec 7 10 dienoyl CoA  (cytosol)

959. Acyl CoA dehydrogenase  cis cis hexadec 7 10 dienoyl CoA
   FAD + Cis cis hexadec 7 10 dienoyl CoA <=> FADH2 + Trans cis cis hexadeca 2 7 10 trienoyl CoA  (cytosol)
   Genes: WP_056694842.1

960. 3 hydroxyacyl CoA dehydrogenase  3 oxo  7Z 10Z  hexadec dienyl CoA
   3-hydroxy-(7Z,10Z)-hexadecadienoyl-CoA + NAD+ => 3-oxo-(7Z,10Z)-hexadecadienoyl-CoA + H+ + NADH  (cytosol)

961. Acetyl CoA C acyltransferase  cis cis tetradec 5 8 dienoyl CoA
   3-oxo-(7Z,10Z)-hexadecadienoyl-CoA + CoA => Acetyl-CoA + Cis cis tetradec 5 8 dienoyl CoA  (cytosol)

962. Acyl CoA dehydrogenase  cis cis tetradec 5 8 dienoyl CoA
   FAD + Cis cis tetradec 5 8 dienoyl CoA <=> FADH2 + Trans cis cis tetradec 2 5 8 trienoyl CoA  (cytosol)
   Genes: WP_056694842.1

963. 3 hydroxyacyl CoA dehydrogenase  3 oxo  5Z 8Z  tetradec dienyl CoA
   S 3 hydroxy 5Z 8Z tetradecedienyl CoA + NAD+ => 3 oxo 5Z 8Z tetradec dienyl CoA + H+ + NADH  (cytosol)

964. Acetyl CoA C acyltransferase  cis cis dodedec 3 6 dienoyl CoA
   3 oxo 5Z 8Z tetradec dienyl CoA + CoA => Acetyl-CoA + Cis cis dodedec 3 6 dienoyl CoA  (cytosol)

965. Cis trans isomerization  cis trans isomerization  3Z 6Z dodec dienoyl CoA
   Cis cis dodedec 3 6 dienoyl CoA => Trans cis dodedec 2 6 dienoyl CoA  (cytosol)

966. 3 hydroxyacyl CoA dehydrogenase  3 oxo  6Z  dodedecenyl CoA
   S 3 hydroxy 6Z dodedecenyl CoA + NAD+ => 3 oxo 6Z dodedecenyl CoA + H+ + NADH  (cytosol)

967. Acetyl CoA C acyltransferase  4 cis decenoyl CoA
   3 oxo 6Z dodedecenyl CoA + CoA => Acetyl-CoA + 4 cis decenoyl CoA  (cytosol)

968. 3 hydroxyacyl CoA dehydrogenase
   3-Hydroxy-2-methylpropanoate + NAD+ => H+ + S Methylmalonate semialdehyde + NADH  (cytosol)

969. S 3 Hydroxyacetylthio acid transport diffusion C40  extracellularperiplasm
   3 Hydroxy 4 acetylthiobutanoic acid [periplasm] <=> 3 Hydroxy 4 acetylthiobutanoic acid [extracellular space]

970. HBCH
   (S)-3-Hydroxybutanoyl-CoA + 4 H+ => Crotonyl-CoA + H_2O  (cytosol)
   Genes: WP_056690575.1

971. VACOAI_2
   4 H+ + Vinylacetyl-CoA <=> Crotonyl-CoA  (cytosol)

972. Bicarbonate transport via diffusion (extracellular to periplasm)
   Bicarbonate [extracellular space] <=> Bicarbonate [periplasm]

973. L Histidinylglycine transport via diffusion  extracellular to periplasm
   L histidinylglycine [extracellular space] <=> L histidinylglycine [periplasm]

974. L Histidinylhistidine transport via diffusion  extracellular to periplasm
   L histidinylhistidine [extracellular space] <=> L histidinylhistidine [periplasm]

975. Histidinol dehydrogenase step (Histidinal forming)
   L-Histidinol + NAD+ <=> H+ + L-histidinal + NADH  (cytosol)
   Genes: WP_056697374.1

976. Histidinol dehydrogenase
   L-Histidinol + NAD+ => 2 H+ + L-Histidinal + NADH  (cytosol)
   Genes: WP_056698071.1

977. HMGL_2
   Hydroxymethylglutaryl CoA => Acetoacetate + Acetyl-CoA  (cytosol)
   Genes: WP_056694852.1

978. Hydroxymethylpyrimidine kinase (CTP)
   4-Amino-5-hydroxymethyl-2-methylpyrimidine + CTP => 4-Amino-2-methyl-5-phosphomethylpyrimidine + CDP + H+  (cytosol)
   Genes: WP_056694762.1

979. Hydroxymethylpyrimidine kinase (UTP)
   4-Amino-5-hydroxymethyl-2-methylpyrimidine + UTP => 4-Amino-2-methyl-5-phosphomethylpyrimidine + H+ + UDP  (cytosol)
   Genes: WP_056694762.1

980. Hydroxymethylpyrimidine kinase (GTP)
   4-Amino-5-hydroxymethyl-2-methylpyrimidine + GTP => 4-Amino-2-methyl-5-phosphomethylpyrimidine + GDP + H+  (cytosol)
   Genes: WP_056694762.1

981. Heptanoate transport via diffusion  extracellular to periplasm
   Heptanoate [extracellular space] => Heptanoate [periplasm]

982. Fatty acid  CoA ligase  heptanoate transport via vectoral Co A coupling
   ATP [cytosol] + CoA [cytosol] + H+ [periplasm] + Heptanoate [periplasm] => AMP [cytosol] + H+ [cytosol] + Heptanoyl-COA [cytosol] + Diphosphate [cytosol]
   Genes: WP_200944779.1

983. 6-hydroxymethyl-dihydropterin pyrophosphokinase
   6-hydroxymethyl dihydropterin + ATP => 6-hydroxymethyl-dihydropterin pyrophosphate + AMP + H+  (cytosol)
   Genes: WP_156382207.1

984. L hydroxyproline reductase  NADP, EC 1.5.1.12, 1.5.1.2
   L 1 Pyrroline 3 hydroxy 5 carboxylate + 2 H+ + NADPH <=> Trans 4 Hydroxy L proline + NADP+  (cytosol)

985. Hexanoate transport via diffusion (extracellular to periplasm)
   Hexanoate (n-C6:0) [extracellular space] <=> Hexanoate (n-C6:0) [periplasm]

986. Fatty-acid-CoA ligase (hexanoate transport via vectoral Co-A coupling)
   ATP [cytosol] + CoA [cytosol] + H+ [periplasm] + Hexanoate (n-C6:0) [periplasm] => AMP [cytosol] + H+ [cytosol] + Hexanoyl-CoA (n-C6:0CoA) [cytosol] + Diphosphate [cytosol]
   Genes: WP_200944779.1

987. Hypoxanthine transport via diffusion (extracellular to periplasm)
   Hypoxanthine [extracellular space] <=> Hypoxanthine [periplasm]
   Genes: WP_056695364.1

988. Proton transport via diffusion (extracellular to periplasm)
   H+ [extracellular space] <=> H+ [periplasm]
   Genes: WP_056695364.1

989. Citrate transport via diffusion extracellular to periplasm
   Isocitrate [extracellular space] <=> Isocitrate [periplasm]

990. Citrate transport via sodium symport  periplasm
   Isocitrate [periplasm] + Sodium [periplasm] => Isocitrate [cytosol] + Sodium [cytosol]
   Genes: WP_056699319.1 and WP_056699323.1 and WP_082537493.1

991. Isocitrate transport periplasm
   Isocitrate [periplasm] => Isocitrate [cytosol]
   Genes: WP_056699319.1 and WP_056699323.1 and WP_082537493.1

992. Indoleacetaldehyde transport  extracellular
   Indole 3 acetaldehyde [cytosol] <=> Indole 3 acetaldehyde [extracellular space]

993. Indole 3 acetic acid export  periplasm
   H+ [periplasm] + Indole 3 acetate [cytosol] => H+ [cytosol] + Indole 3 acetate [periplasm]
   Genes: WP_056696477.1

994. Indole 3 acetate transport  exterior
   Indole 3 acetate [periplasm] <=> Indole 3 acetate [extracellular space]

995. Indole transport out via proton antiport  cytosolexternal
   H+ [periplasm] + Indole [cytosol] => H+ [cytosol] + Indole [extracellular space]
   Genes: (WP_056693489.1 and WP_056693492.1) or (WP_056694063.1 and WP_200944674.1)

996. Indole transport via diffusion (extracellular to periplasm)
   Indole [extracellular space] <=> Indole [periplasm]

997. Indole transport out via proton antiport  periplasmexternal
   H+ [periplasm] + Indole [periplasm] => H+ [cytosol] + Indole [extracellular space]
   Genes: (WP_056693489.1 and WP_056693492.1) or (WP_056694063.1 and WP_200944674.1)

998. Ketoinositol reductase
   2-Inosose + H+ + NADPH => Myo-Inositol + NADP+  (cytosol)
   Genes: WP_056688116.1 or WP_056688589.1

999. Inositol catabolic reactions  lumped
   2-Inosose + ATP => ADP + Dihydroxyacetone phosphate + 2 H+ + Malonate semialdehyde  (cytosol)
   Genes: WP_056689333.1 and WP_056695471.1 and WP_056695654.1

1000. Inosine transport out via proton antiport (perisplasm)
   H+ [periplasm] + Inosine [cytosol] => H+ [cytosol] + Inosine [periplasm]
   Genes: WP_200944721.1

1001. Inosine transport via diffusion (extracellular to periplasm)
   Inosine [extracellular space] <=> Inosine [periplasm]

1002. Isethionate transport via diffusion (extracellular to periplasm)
   Isethionic acid [extracellular space] <=> Isethionic acid [periplasm]
   Genes: WP_056695364.1

1003. Potassium reversible transport  via proton symport
   H+ [extracellular space] + Potassium [extracellular space] => H+ [cytosol] + Potassium [cytosol]
   Genes: WP_056688740.1

1004. Potassium transport via diffusion (extracellular to periplasm)
   Potassium [extracellular space] <=> Potassium [periplasm]
   Genes: WP_056695364.1

1005. Cobalt transport out via proton antiporter (periplasm)
   Cobalt [cytosol] + H+ [periplasm] + Potassium [periplasm] => Cobalt [periplasm] + H+ [cytosol] + Potassium [cytosol]
   Genes: WP_156382206.1 or (WP_056689915.1 and WP_056699652.1)

1006. Potassium transport in via proton symport (periplasm)
   H+ [periplasm] + Potassium [periplasm] => H+ [cytosol] + Potassium [cytosol]
   Genes: WP_082536969.1 or WP_200944659.1

1007. L-alanyl-L-glutamate transport via diffusion (extracellular to periplasm)
   L-alanine-L-glutamate [extracellular space] <=> L-alanine-L-glutamate [periplasm]

1008. Lactose transport via proton aniport (periplasm)
   H+ [periplasm] + Lactose [cytosol] => H+ [cytosol] + Lactose [periplasm]
   Genes: WP_056698540.1 or WP_056699552.1

1009. B-galactosidase, EC 3.2.1.108, 3.2.1.23
   H_2O + Lactose => D-Galactose + D-Glucose  (periplasm)

1010. L-cysteate transport via ABC system  (extracellular to periplasm)
   L-Cysteate [extracellular space] <=> L-Cysteate [periplasm]
   Genes: WP_056695364.1

1011. Leucylleucine transport via diffusion  extracellular to periplasm
   Leucylleucine [extracellular space] <=> Leucylleucine [periplasm]

1012. LYStiDF
   L-Lysine [extracellular space] <=> L-Lysine [cytosol]
   Genes: WP_082536921.1

1013. L-lysine transport via diffusion (extracellular to periplasm)
   L-Lysine [extracellular space] <=> L-Lysine [periplasm]
   Genes: WP_056695364.1

1014. Maltohexaose transport via diffusion (extracellular to periplasm) irreversible
   Maltohexaose [extracellular space] => Maltohexaose [periplasm]

1015. Maltose transport in via proton symport
   H+ [extracellular space] + Maltose [extracellular space] => H+ [cytosol] + Maltose [cytosol]
   Genes: WP_056698311.1

1016. MaltoseMaltotriose transport via diffusion (extracellular to periplasm) irreversible
   Maltose [extracellular space] => Maltose [periplasm]

1017. Maltose transport via PEP:Pyr PTS (periplasm)
   Maltose [periplasm] + Phosphoenolpyruvate [cytosol] => Maltose 6'-phosphate [cytosol] + Pyruvate [cytosol]
   Genes: WP_056695083.1

1018. D malate transport in via proton symport
   H+ [extracellular space] + D-Malate [extracellular space] => H+ [cytosol] + D-Malate [cytosol]

1019. MALt3r
   H+ [extracellular space] + L-Malate [cytosol] => H+ [cytosol] + L-Malate [extracellular space]
   Genes: WP_056696477.1

1020. D-mannose transport via diffusion (extracellular to periplasm)
   D-Mannose [extracellular space] <=> D-Mannose [periplasm]

1021. D-mannose transport via PEP:Pyr PTS (periplasm)
   D-Mannose [periplasm] + Phosphoenolpyruvate [cytosol] => D-Mannose 6-phosphate [cytosol] + Pyruvate [cytosol]
   Genes: WP_056695083.1

1022. 2C-methyl-D-erythritol 2,4 cyclodiphosphate dehydratase
   2-C-methyl-D-erythritol 2,4-cyclodiphosphate + NADPH => 1-hydroxy-2-methyl-2-(E)-butenyl 4-diphosphate + H_2O + NADP+  (cytosol)
   Genes: WP_056694940.1

1023. Melibiose transport in via antiport (periplasm)
   H+ [periplasm] + Melibiose [cytosol] => H+ [cytosol] + Melibiose [periplasm]
   Genes: WP_056698540.1 or WP_056699552.1

1024. Melibiose transport via diffusion (extracellular to periplasm)
   Melibiose [extracellular space] <=> Melibiose [periplasm]

1025. 2-C-methyl-D-erythritol 4-phosphate cytidylyltransferase
   2-C-methyl-D-erythritol 4-phosphate + CTP + H+ => 4-(cytidine 5'-diphospho)-2-C-methyl-D-erythritol + Diphosphate  (cytosol)

1026. D-methionine transport via diffusion (extracellular to periplasm)
   D-Methionine [extracellular space] <=> D-Methionine [periplasm]

1027. L methionine R oxide reductase  trdrd
   L methionine R oxide + Reduced thioredoxin => H_2O + L-Methionine + Oxidized thioredoxin  (cytosol)

1028. Magnesium (Mg+2) transport via diffusion (extracellular to periplasm)
   Magnesium [extracellular space] <=> Magnesium [periplasm]
   Genes: WP_056695364.1

1029. Magnesium (+2) transport in via diffusion
   Magnesium [periplasm] => Magnesium [cytosol]
   Genes: WP_056689600.1 or WP_056696087.1 or WP_082537026.1

1030. Magnesium transport in via proton symport (periplasm)
   H+ [periplasm] + Magnesium [periplasm] => H+ [cytosol] + Magnesium [cytosol]
   Genes: WP_056696087.1

1031. Manganese (Mn+2) transport out via proton antiport (periplasm)
   H+ [periplasm] + Manganese [cytosol] => H+ [cytosol] + Manganese [periplasm]
   Genes: WP_056688340.1 or WP_082537344.1

1032. Manganese (Mn+2) transport via diffusion (extracellular to periplasm)
   Manganese [extracellular space] <=> Manganese [periplasm]
   Genes: WP_056695364.1

1033. D-Mannitol 1-phosphate transport (transport mechanism unknown - evidence from biolog data)
   D-Mannitol 1-phosphate [extracellular space] <=> D-Mannitol 1-phosphate [cytosol]

1034. Mannitol dehydrogenase (fructose), EC 1.1.1.11, 1.1.1.67
   D-Mannitol + NAD+ => D-Fructose + H+ + NADH  (cytosol)
   Genes: WP_056697877.1

1035. Maltooligosyltrehalose synthase (maltohexaose)
   Maltohexaose => Maltotetraosyltrehalose  (cytosol)
   Genes: WP_056694250.1

1036. Murein polymerizing transglycosylase
   2 Undecaprenyl-diphospho-N-acetylmuramoyl-(N-acetylglucosamine)-L-ala-D-glu-meso-2,6-diaminopimeloyl-D-ala-D-ala [cytosol] => 2 H+ [cytosol] + Two linked disacharide pentapeptide murein units (uncrosslinked, middle of chain) [periplasm] + 2 Undecaprenyl diphosphate [cytosol]
   Genes: WP_056688856.1 or WP_056689092.1 or WP_056690765.1 or WP_056691600.1 or WP_156382260.1 or (WP_056688856.1 and WP_056690089.1) or (WP_056688856.1 and WP_156382260.1) or (WP_056688856.1 and WP_056690089.1 and WP_056691600.1) or (WP_056688856.1 and WP_056690089.1 and WP_156381921.1) or (WP_056688856.1 and WP_056690089.1 and WP_156382260.1)

1037. Murein crosslinking transpeptidase 1A:(A2pm->D-ala) (periplasm)
   Two linked disacharide pentapeptide murein units (uncrosslinked, middle of chain) => D-Alanine + Two disacharide linked murein units, pentapeptide crosslinked tetrapeptide (A2pm->D-ala) (middle of chain)  (periplasm)
   Genes: WP_056691600.1

1038. Murein D,D-carboxypeptidase (murein5px4p) (periplasm), EC 3.4.16.4
   H_2O + Two disacharide linked murein units, pentapeptide crosslinked tetrapeptide (A2pm->D-ala) (middle of chain) => D-Alanine + Two disacharide linked murein units, tetrapeptide corsslinked tetrapeptide (A2pm->D-ala) (middle of chain)  (periplasm)
   Genes: WP_056691957.1 or WP_200944650.1

1039. Murein D,D-endopeptidase (murein4px4p) (periplasm)
   H_2O + Two disacharide linked murein units, tetrapeptide corsslinked tetrapeptide (A2pm->D-ala) (middle of chain) => Two linked disacharide tetrapeptide murein units (uncrosslinked, middle of chain)  (periplasm)
   Genes: WP_056688448.1 or WP_056696314.1 or WP_056697158.1

1040. Murein L,D-carboxypeptidase (murein4p4p) (periplasm), EC 3.4.17.13
   H_2O + Two linked disacharide tetrapeptide murein units (uncrosslinked, middle of chain) => D-Alanine + Two linked disacharide tetrapeptide and tripeptide murein units (uncrosslinked, middle of chain)  (periplasm)
   Genes: WP_056690811.1 or WP_056694580.1 or WP_056694982.1 or WP_056696032.1

1041. Murein L,D-carboxypeptidase (murein4p3p) (periplasm), EC 3.4.17.13
   H_2O + Two linked disacharide tetrapeptide and tripeptide murein units (uncrosslinked, middle of chain) => D-Alanine + Two linked disacharide tripeptide murein units (uncrosslinked, middle of chain)  (periplasm)
   Genes: WP_056690811.1 or WP_056694580.1 or WP_056694982.1 or WP_056696032.1

1042. Murein lytic transglycosylase (murein3p3p) (periplasm)
   Two linked disacharide tripeptide murein units (uncrosslinked, middle of chain) => 2 N-Acetyl-D-glucosamine(anhydrous)N-Acetylmuramyl-tripeptide  (periplasm)
   Genes: WP_056690359.1 or WP_056692630.1 or WP_056696301.1 or WP_056696609.1 or WP_056697746.1 or WP_082537396.1

1043. N-Acetyl-D-glucosamine(anhydrous)N-Acetylmuramyl-tripeptide amidase (periplasm)
   N-Acetyl-D-glucosamine(anhydrous)N-Acetylmuramyl-tripeptide + H_2O => L-alanine-D-glutamate-meso-2,6-diaminoheptanedioate + N-Acetyl-D-glucosamine(anhydrous)N-Acetylmuramic acid  (periplasm)
   Genes: WP_056692189.1 or WP_056697444.1 or WP_082537005.1

1044. GlcNAc-anhMurNAc transport in via proton symport (periplasm)
   N-Acetyl-D-glucosamine(anhydrous)N-Acetylmuramic acid [periplasm] + H+ [periplasm] => N-Acetyl-D-glucosamine(anhydrous)N-Acetylmuramic acid [cytosol] + H+ [cytosol]
   Genes: WP_056700097.1

1045. GlcNAc-anhMurNAc tripeptide transport in via proton symport (periplasm)
   N-Acetyl-D-glucosamine(anhydrous)N-Acetylmuramyl-tripeptide [periplasm] + H+ [periplasm] => N-Acetyl-D-glucosamine(anhydrous)N-Acetylmuramyl-tripeptide [cytosol] + H+ [cytosol]
   Genes: WP_056700097.1

1046. Murein lytic transglycosylase (murein4p3p) (periplasm)
   Two linked disacharide tetrapeptide and tripeptide murein units (uncrosslinked, middle of chain) => N-Acetyl-D-glucosamine(anhydrous)N-Acetylmuramyl-tripeptide + N-Acetyl-D-glucosamine(anhydrous)N-Acetylmuramyl-tetrapeptide  (periplasm)
   Genes: WP_056690359.1 or WP_056692630.1 or WP_056696301.1 or WP_056696609.1 or WP_056697746.1 or WP_082537396.1

1047. N-Acetyl-D-glucosamine(anhydrous)N-Acetylmuramyl-tetrapeptide amidase (periplasm)
   N-Acetyl-D-glucosamine(anhydrous)N-Acetylmuramyl-tetrapeptide + H_2O => L-alanine-D-glutamate-meso-2,6-diaminoheptanedioate-D-alanine + N-Acetyl-D-glucosamine(anhydrous)N-Acetylmuramic acid  (periplasm)
   Genes: WP_056692189.1 or WP_056697444.1 or WP_082537005.1

1048. GlcNAc-anhMurNAc tetrapeptide transport in via proton symport (periplasm)
   N-Acetyl-D-glucosamine(anhydrous)N-Acetylmuramyl-tetrapeptide [periplasm] + H+ [periplasm] => N-Acetyl-D-glucosamine(anhydrous)N-Acetylmuramyl-tetrapeptide [cytosol] + H+ [cytosol]
   Genes: WP_056700097.1

Subsystem: G